Cardiolipin Biosynthesis CL(18:4(6Z,9Z,12Z,15Z)/16:0/20:3(11Z,14Z,17Z)/16:0) (SMP0233271)

Organism: Homo sapiens
Category: Metabolic

Summary
Cardiolipin (CL) is an important component of the inner mitochondrial membrane where it constitutes about 20% of the total lipid composition. It is essential for the optimal function of numerous enzymes that are involved in mitochondrial energy metabolism (Wikipedia). Cardiolipin biosynthesis occurs mainly in the mitochondria, but there also exists an alternative synthesis route for CDP-diacylglycerol that takes place in the endoplasmic reticulum. This second route may supplement this pathway. All membrane-localized enzymes are coloured dark green in the image. First, dihydroxyacetone phosphate (or glycerone phosphate) from glycolysis is used by the cytosolic enzyme glycerol-3-phosphate dehydrogenase [NAD(+)] to synthesize sn-glycerol 3-phosphate. Second, the mitochondrial outer membrane enzyme glycerol-3-phosphate acyltransferase esterifies an acyl-group to the sn-1 position of sn-glycerol 3-phosphate to form 1-acyl-sn-glycerol 3-phosphate (lysophosphatidic acid or LPA). Third, the enzyme 1-acyl-sn-glycerol-3-phosphate acyltransferase converts LPA into phosphatidic acid (PA or 1,2-diacyl-sn-glycerol 3-phosphate) by esterifying an acyl-group to the sn-2 position of the glycerol backbone. PA is then transferred to the inner mitochondrial membrane to continue cardiolipin synthesis. Fourth, magnesium-dependent phosphatidate cytidylyltransferase catalyzes the conversion of PA into CDP-diacylglycerol. Fifth, CDP-diacylglycerol--glycerol-3-phosphate 3-phosphatidyltransferase synthesizes phosphatidylglycerophosphate (PGP). Sixth, phosphatidylglycerophosphatase and protein-tyrosine phosphatase dephosphorylates PGP to form phosphatidylglycerol (PG). Last, cardiolipin synthase catalyzes the synthesis of cardiolipin by transferring a phosphatidyl group from a second CDP-diacylglycerol to PG. It requires a divalent metal cation cofactor.

Proteins
Glycerol-3-phosphate dehydrogenase [NAD(+)], cytoplasmic (GPD1, P21695); 1-Acyl-sn-glycerol-3-phosphate acyltransferase epsilon (AGPAT5, Q9NUQ2); Phosphatidate cytidylyltransferase 2 (CDS2, O95674); CDP-diacylglycerol--glycerol-3-phosphate 3-phosphatidyltransferase, mitochondrial (PGS1, Q32NB8); Phosphatidylglycerophosphatase and protein-tyrosine phosphatase 1 (PTPMT1, Q8WUK0); Cardiolipin synthase (CRLS1, Q9UJA2); Glycerol-3-phosphate acyltransferase

Genes in the diagram
GPAM

Metabolites
Coenzyme A; Cytidine monophosphate; Cytidine triphosphate; Dihydroxyacetone phosphate; Glycerol 3-phosphate; Hydrogen Ion; LysoPA(18:4(6Z,9Z,12Z,15Z)/0:0); NAD; NADH; PA(18:4(6Z,9Z,12Z,15Z)/16:0); PG(16:0/16:0); Phosphate; Pyrophosphate; Stearidonoyl-CoA; Water

Reactions among these elements
1. Dihydroxyacetone phosphate + NADH => Glycerol 3-phosphate + NAD; enzyme: Glycerol-3-phosphate dehydrogenase [NAD(+)], cytoplasmic (GPD1)
2. Stearidonoyl-CoA + Glycerol 3-phosphate => Coenzyme A + LysoPA(18:4(6Z,9Z,12Z,15Z)/0:0); enzyme: Glycerol-3-phosphate acyltransferase (GPAM)

References
PMID 16678169, PMID 21173190, PMID 22409430, PMID 18238778, PMID 16460752, PMID 24549054, PMID 7772607, PMID 14702039, PMID 17974005